One subsystem of Lactobacillus ozensis DSM 23829 = JCM 17196 (Tjmoutinho/Lactobacillus), a genome-scale metabolic model of Apilactobacillus ozensis DSM 23829 = JCM 17196: 18 reactions and 7 genes.
The model file names no subsystems; reactions are grouped by the subsystem or pathway that their identifiers have in BiGG, VMH, KEGG or MetaCyc, so a group may be only a fragment of its pathway.

1. Dodecanoyl-[acyl-carrier protein]:malonyl-CoA C-acyltransferase(decarboxylating, oxoacyl- and enoyl-reducing), EC 1.3.1.9, 2.3.1.86
   NADH + 2 H+ + (2E)-Dodecenoyl-[acp] → NAD + Dodecanoyl-ACP  (cytosol)
   Genes: 1423781_._3_._peg_._674

2. dodecanoyl-[acyl-carrier-protein]:malonyl-[acyl-carrier-protein] C-acyltransferase (decarboxylating), EC 2.3.1.179, 2.3.1.180, 2.3.1.41
   Dodecanoyl-ACP + Malonyl-acyl-carrierprotein- → CO2 + 3-oxotetradecanoyl-acp + ACP  (cytosol)
   Genes: (1423781_._3_._peg_._666 or 1423781_._3_._peg_._667) and (1423781_._3_._peg_._686 or 1423781_._3_._peg_._687 or 1423781_._3_._peg_._688)

3. [Acyl-carrier-protein] acetyltransferase
   CoA + H+ + hexadecanoyl-acp ⇌ Palmitoyl-CoA + ACP  (cytosol)
   Genes: 1423781_._3_._peg_._684

4. Malonyl-CoA:[acyl-carrier-protein] S-malonyltransferase, EC 2.3.1.39, 2.3.1.85, 2.3.1.86
   H+ + Malonyl-CoA + ACP ⇌ CoA + Malonyl-acyl-carrierprotein-  (cytosol)
   Genes: 1423781_._3_._peg_._684

5. butyryl-[acyl-carrier protein]:malonyl-[acyl-carrier-protein] C-acyltransferase (decarboxylating), EC 2.3.1.179, 2.3.1.180, 2.3.1.41
   Butyryl-ACP + Malonyl-acyl-carrierprotein- → CO2 + 3-Oxohexanoyl-[acp] + ACP  (cytosol)
   Genes: (1423781_._3_._peg_._666 or 1423781_._3_._peg_._667) and (1423781_._3_._peg_._686 or 1423781_._3_._peg_._687 or 1423781_._3_._peg_._688)

6. acetyl-CoA:[acyl-carrier-protein] S-acetyltransferase, EC 2.3.1.179, 2.3.1.180, 2.3.1.38
   Acetyl-CoA + ACP ⇌ CoA + Acetyl-ACP  (cytosol)
   Genes: (1423781_._3_._peg_._666 or 1423781_._3_._peg_._667) and (1423781_._3_._peg_._686 or 1423781_._3_._peg_._687 or 1423781_._3_._peg_._688)

7. Acyl-[acyl-carrier-protein]:malonyl-[acyl-carrier-protein] C-acyltransferase (decarboxylating), EC 2.3.1.179, 2.3.1.180, 2.3.1.41
   Malonyl-acyl-carrierprotein- + Acetyl-ACP → CO2 + Acetoacetyl-ACP + ACP  (cytosol)
   Genes: (1423781_._3_._peg_._666 or 1423781_._3_._peg_._667) and (1423781_._3_._peg_._686 or 1423781_._3_._peg_._687 or 1423781_._3_._peg_._688)

8. hexanoyl-[acyl-carrier protein]:malonyl-[acyl-carrier-protein] C-acyltransferase (decarboxylating), EC 2.3.1.179, 2.3.1.180, 2.3.1.41
   H+ + Hexanoyl-ACP + Malonyl-acyl-carrierprotein- → CO2 + 3-oxooctanoyl-acp + ACP  (cytosol)
   Genes: (1423781_._3_._peg_._666 or 1423781_._3_._peg_._667) and (1423781_._3_._peg_._686 or 1423781_._3_._peg_._687 or 1423781_._3_._peg_._688)

9. Decanoyl-[acyl-carrier protein]:malonyl-[acyl-carrier-protein] C-acyltransferase (decarboxylating), EC 2.3.1.179, 2.3.1.180, 2.3.1.41
   Decanoyl-ACP + Malonyl-acyl-carrierprotein- → CO2 + 3-oxododecanoyl-acp + ACP  (cytosol)
   Genes: (1423781_._3_._peg_._666 or 1423781_._3_._peg_._667) and (1423781_._3_._peg_._686 or 1423781_._3_._peg_._687 or 1423781_._3_._peg_._688)

10. Tetradecanoyl-[acyl-carrier protein]:malonyl-[acyl-carrier-protein] C-acyltransferase (decarboxylating), EC 2.3.1.179, 2.3.1.180, 2.3.1.41
   Myristoyl-ACP + Malonyl-acyl-carrierprotein- → CO2 + 3-oxohexadecanoyl-acp + ACP  (cytosol)
   Genes: (1423781_._3_._peg_._666 or 1423781_._3_._peg_._667) and (1423781_._3_._peg_._686 or 1423781_._3_._peg_._687 or 1423781_._3_._peg_._688)

11. Octanoyl-[acyl-carrier protein]:malonyl-[acyl-carrier-protein] C-acyltransferase (decarboxylating), EC 2.3.1.179, 2.3.1.180, 2.3.1.41
   Octanoyl-ACP + Malonyl-acyl-carrierprotein- → CO2 + 3-oxodecanoyl-acp + ACP  (cytosol)
   Genes: (1423781_._3_._peg_._666 or 1423781_._3_._peg_._667) and (1423781_._3_._peg_._686 or 1423781_._3_._peg_._687 or 1423781_._3_._peg_._688)

12. Decanoyl-[acyl-carrier protein]:malonyl-CoA C-acyltransferase(decarboxylating, oxoacyl- and enoyl-reducing), EC 1.3.1.9, 2.3.1.86
   NADH + 2 H+ + (2E)-Decenoyl-[acp] → NAD + Decanoyl-ACP  (cytosol)
   Genes: 1423781_._3_._peg_._674

13. Butyryl-[acyl-carrier protein]:malonyl-CoA C-acyltransferase(decarboxylating, oxoacyl- and enoyl-reducing), EC 1.3.1.9, 2.3.1.86
   NADH + 2 H+ + But-2-enoyl-[acyl-carrier protein] → NAD + Butyryl-ACP  (cytosol)
   Genes: 1423781_._3_._peg_._674

14. rxn07579, EC 1.3.1.-, 1.3.1.9
   NADH + H+ + (2E)-Octadecenoyl-[acp] ⇌ NAD + Stearoyl-[acyl-carrier protein]  (cytosol)
   Genes: 1423781_._3_._peg_._674

15. Octanoyl-[acyl-carrier protein]:malonyl-CoA C-acyltransferase(decarboxylating, oxoacyl- and enoyl-reducing), EC 1.3.1.9, 2.3.1.86
   NADH + H+ + (2E)-Octenoyl-[acp] → NAD + Octanoyl-ACP  (cytosol)
   Genes: 1423781_._3_._peg_._674

16. Hexadecanoyl-[acyl-carrier protein]:malonyl-CoA C-acyltransferase(decarboxylating, oxoacyl- and enoyl-reducing), EC 1.3.1.9, 2.3.1.86
   NADH + H+ + (2E)-Hexadecenoyl-[acp] → NAD + hexadecanoyl-acp  (cytosol)
   Genes: 1423781_._3_._peg_._674

17. Tetradecanoyl-[acyl-carrier protein]:malonyl-CoA C-acyltransferase(decarboxylating, oxoacyl- and enoyl-reducing), EC 1.3.1.9, 2.3.1.86
   NADH + 2 H+ + (2E)-Tetradecenoyl-[acp] → NAD + Myristoyl-ACP  (cytosol)
   Genes: 1423781_._3_._peg_._674

18. Hexanoyl-[acyl-carrier protein]:malonyl-CoA C-acyltransferase(decarboxylating, oxoacyl- and enoyl-reducing), EC 1.3.1.9, 2.3.1.86
   NADH + H+ + (2E)-Hexenoyl-[acp] → NAD + Hexanoyl-ACP  (cytosol)
   Genes: 1423781_._3_._peg_._674

Subsystem: Fatty acid biosynthesis